One subsystem of Path2Models BMID000000140242, a genome-scale metabolic model of Treponema primitia (strain ATCC BAA-887 / DSM 12427 / ZAS-2): 2 reactions and 1 gene.
The model assigns no subsystems; reactions are grouped by the KEGG pathway of their KEGG reaction, so a group may be only a fragment of its pathway. Arrows are two-way because the pipeline did not curate directions.

1. dienelactone hydrolase, EC 3.1.1.45
   H2O + 3-Chloro-2-methyldienelactone <=> H(+) + 3-chloro-2-methyl-maleylacetate  (intracellular)
   Genes: TREPR_2877

2. dienelactone hydrolase, EC 3.1.1.-, 3.1.1.45
   H2O + 2-chloro-5-methyl-dienelactone <=> H(+) + 2-chloro-5-methyl-maleylacetate  (intracellular)
   Genes: TREPR_2877

Subsystem: Toluene degradation